genome4 (anttonalberdi/metadeep), a genome-scale metabolic model of an organism or community that the file does not name: subsystems with one or two reactions
The model file names no subsystems; reactions are grouped by the subsystem or pathway that their identifiers have in BiGG, VMH, KEGG or MetaCyc, so a group may be only a fragment of its pathway.

methylerythritol phosphate pathway II
1. 4-hydroxy-3-methylbut-2-en-1-yl diphosphate synthase
   (E)-4-hydroxy-3-methylbut-2-en-1-yl diphosphate + 2 an oxidized ferredoxin [iron-sulfur] cluster + H2O ⇌ 2-C-methyl-D-erythritol-2,4-cyclodiphosphate + 2 a reduced ferredoxin [iron-sulfur] cluster + H+  (cytosol)
   Genes: NODE_486_length_38313_cov_16.413378_13

NAD de novo biosynthesis II (from tryptophan)
1. nicotinate-nucleotide adenylyltransferase
   β-nicotinate D-ribonucleotide + ATP + H+ → nicotinate adenine dinucleotide + diphosphate  (cytosol)
   Genes: (NODE_14_length_219794_cov_16.904578_115) or (NODE_823_length_26340_cov_17.603957_3)

L-cysteine biosynthesis II (tRNA-dependent)
1. RXN-16637
   an L-cysteinyl-[tRNACys] + H2O ⇌ L-cysteine + a tRNACys + H+  (cytosol)
   Genes: NODE_823_length_26340_cov_17.603957_10

validamycin biosynthesis
1. 2-epi-5-epi-valiolone epimerase
   2-epi-5-epi-valiolone ⇌ 5-epi-valiolone  (cytosol)
   Genes: NODE_246_length_60926_cov_15.917793_49

superpathway of methylglyoxal degradation
1. lactoylglutathione lyase
   (R)-S-lactoylglutathione ⇌ methylglyoxal + glutathione  (cytosol)
   Genes: NODE_246_length_60926_cov_15.917793_49

L-histidine degradation V
1. imidazole-lactate dehydrogenase
   3-(imidazol-5-yl)lactate + NAD+ ⇌ 3-(imidazol-5-yl)pyruvate + NADH + H+  (cytosol)
   Genes: (NODE_50_length_135378_cov_16.205737_49) or (NODE_154_length_77502_cov_17.311219_11)

hydrogen oxidation III (anaerobic, NADP)
1. hydrogenase
   NADP+ + H2 ⇌ NADPH + H+  (cytosol)
   Genes: (NODE_1352_length_18117_cov_16.319511_9) or (NODE_1352_length_18117_cov_16.319511_10) or (NODE_1352_length_18117_cov_16.319511_12)

2'-deoxy-alpha-D-ribose 1-phosphate degradation
1. D-deoxyribose 1,5-phosphomutase
   2-deoxy-α-D-ribose 1-phosphate ⇌ 2-deoxy-D-ribose 5-phosphate  (cytosol)
   Genes: NODE_1303_length_18618_cov_15.753650_22

coenzyme M biosynthesis I
1. 2-phospho-3-sulfolactate phosphohydrolase
   (2R)-phospho-3-sulfolactate + H2O → (2R)-3-sulfolactate + phosphate  (cytosol)
   Genes: NODE_397_length_43531_cov_16.157650_50

L-cysteine biosynthesis I
1. O-acetylserine sulfhydrylase
   O-acetyl-L-serine + hydrogen sulfide ⇌ L-cysteine + acetate + H+  (cytosol)
   Genes: NODE_14_length_219794_cov_16.904578_98

thiamine diphosphate biosynthesis III (Staphylococcus)
1. acid phosphatase
   thiamine phosphate + H2O → thiamine + phosphate  (cytosol)
   Genes: NODE_810_length_26654_cov_16.510245_21

superpathway of seleno-compound metabolism
1. selenocysteine synthase
   O-acetyl-L-serine + hydrogen selenide → L-selenocysteine + acetate + H+  (cytosol)
   Genes: NODE_14_length_219794_cov_16.904578_98

purine ribonucleosides degradation
1. α-D-ribose 1,5-phosphomutase
   α-D-ribose-1-phosphate ⇌ D-ribose 5-phosphate  (cytosol)
   Genes: NODE_1303_length_18618_cov_15.753650_22

Calvin-Benson-Bassham cycle
1. fructose-1,6-bisphosphatase
   β-D-fructofuranose 1,6-bisphosphate + H2O → β-D-fructofuranose 6-phosphate + phosphate  (cytosol)
   Genes: NODE_14_length_219794_cov_16.904578_9

tRNA processing
1. ribonuclease
   a tRNA precursor with a 5' extension + H2O → an uncharged tRNA + a tRNA fragment  (cytosol)
   Genes: NODE_234_length_62375_cov_17.325947_4
2. ribonuclease
   a tRNA precursor with a 5' extension and a short 3' extension + H2O → a tRNA precursor with a short 3' extension + a tRNA fragment  (cytosol)
   Genes: NODE_234_length_62375_cov_17.325947_4

coenzyme A biosynthesis I (prokaryotic)
1. dephospho-CoA kinase
   3'-dephospho-CoA + ATP → CoA + ADP + H+  (cytosol)
   Genes: NODE_1303_length_18618_cov_15.753650_15

gluconeogenesis I
1. phosphoenolpyruvate synthetase
   H2O + pyruvate + ATP ⇌ 2 H+ + phosphate + phosphoenolpyruvate + AMP  (cytosol)
   Genes: (NODE_507_length_37526_cov_16.990099_36) or (NODE_507_length_37526_cov_16.990099_33) or (NODE_234_length_62375_cov_17.325947_26)

ethylene biosynthesis I (plants)
1. methionine adenosyltransferase
   ATP + L-methionine + H2O ⇌ S-adenosyl-L-methionine + phosphate + diphosphate  (cytosol)
   Genes: NODE_1303_length_18618_cov_15.753650_1

Glycine, serine and threonine metabolism
1. L-3-phosphoserine phosphatase
   L(or D)-O-phosphoserine + H2O + H+ → D-or-L-serine + phosphate  (cytosol)
   Genes: NODE_397_length_43531_cov_16.157650_49

superpathway of L-serine and glycine biosynthesis I
1. phosphoserine phosphatase
   O-phospho-L-serine + H2O → L-serine + phosphate  (cytosol)
   Genes: NODE_397_length_43531_cov_16.157650_49

superpathway of pentose and pentitol degradation
1. xylose isomerase
   α-D-xylopyranose ⇌ α-D-xylulofuranose  (cytosol)
   Genes: NODE_7430_length_5027_cov_13.866452_6
2. RXN-14809
   L-Arabinofuranose ⇌ L-Arabinose  (cytosol)

protein N-glycosylation (bacterial)
1. N-acetylgalactosamine-N,N'-diacetylbacillosaminyl-diphospho-undecaprenol 4-α-N-acetylgalactosaminyltransferase
   UDP-N-acetyl-α-D-galactosamine + N-acetyl-D-galactosaminyl-α-(1→3)-N,N'-diacetyl-α-D-bacillosaminyl-diphospho-tri-trans,hepta-cis-undecaprenol → N-acetyl-D-galactosaminyl-α-(1→4)-N-acetyl-D-galactosaminyl-α-(1→3)-N,N'-diacetyl-α-D-bacillosaminyl-diphospho-tritrans,heptacis-undecaprenol + UDP + H+  (cytosol)
   Genes: NODE_14_length_219794_cov_16.904578_64

lipoprotein posttranslational modification
1. prolipoprotein signal peptidase
   a [prolipoprotein]-S-1,2-diacyl-sn-glyceryl-L-cysteine + H2O ⇌ an (S-diacyl-sn-glyceryl)-L-cysteinyl-[apolipoprotein] + a lipoprotein signal peptide  (cytosol)
   Genes: NODE_1396_length_17576_cov_17.224302_8

sucrose degradation I (sucrose phosphotransferase)
1. Enzyme IIscr
   an [HPr protein]-Nπ-phospho-L-histidine [cytosol] + sucrose [extracellular] → an [HPr]-L-histidine [cytosol] + sucrose 6G-phosphate [cytosol]
   Genes: NODE_7430_length_5027_cov_13.866452_2

Pyruvate metabolism
1. LacR
   (R)-lactic acid ⇌ (S)-lactic acid  (cytosol)

fructose degradation
1. 1-phosphofructokinase
   ATP + β-D-fructofuranose 1-phosphate ⇌ H+ + ADP + β-D-fructofuranose 1,6-bisphosphate  (cytosol)
   Genes: NODE_234_length_62375_cov_17.325947_23

Starch and sucrose metabolism
1. α-amylase
   a (1→4)-α-D-glucan + H2O → a (1→4)-α-D-glucan  (cytosol)
   Genes: NODE_234_length_62375_cov_17.325947_16

glycerol-3-phosphate shuttle
1. sn-Glycerol-3-phosphate:NAD+ 2-oxidoreductase
   glycerone phosphate + NADH + H+ → sn-glycerol 3-phosphate + NAD+  (cytosol)

NADH repair
1. RXN-12753
   NADH + H2O → (S)-NADHX  (cytosol)
2. RXN-12754
   NADH + H2O → (R)-NADHX  (cytosol)

Glycolysis / Gluconeogenesis
1. alpha-D-Glucose 6-phosphate ketol-isomerase
   α-D-glucose 6-phosphate ⇌ β-D-glucose 6-phosphate  (cytosol)

bryostatin biosynthesis
1. [acyl-carrier-protein] S-malonyltransferase
   malonyl-CoA + holo [BryU acyl-carrier protein] → CoA + malonyl-[BryU acyl-carrier protein]  (cytosol)
   Genes: NODE_50_length_135378_cov_16.205737_79
2. [acyl-carrier-protein] S-malonyltransferase
   malonyl-CoA + holo [BryP acyl-carrier protein] → CoA + malonyl-[BryP acyl-carrier protein]  (cytosol)
   Genes: NODE_50_length_135378_cov_16.205737_79

trehalose degradation VI (periplasmic)
1. alpha-D-Glucose 1-epimerase
   α-D-glucopyranose ⇌ β-D-glucopyranose  (cytosol)

pederin biosynthesis
1. [acyl-carrier-protein] S-malonyltransferase
   malonyl-CoA + a holo [PedD acyl-carrier protein] → CoA + malonyl-[PedD acyl-carrier protein]  (cytosol)
   Genes: NODE_50_length_135378_cov_16.205737_79
2. [acyl-carrier-protein] S-malonyltransferase
   malonyl-CoA + a holo [PedN acyl-carrier protein] → CoA + malonyl[PedN acyl-carrier protein]  (cytosol)
   Genes: NODE_50_length_135378_cov_16.205737_79

polyisoprenoid biosynthesis (E. coli)
1. ditrans,polycis-undecaprenyl-diphosphate synthase [(2E,6E)-farnesyl-diphosphate specific]
   (2E,6E)-farnesyl diphosphate + 8 3-methylbut-3-en-1-yl diphosphate ⇌ di-trans,octa-cis-undecaprenyl diphosphate + 8 diphosphate  (cytosol)
   Genes: NODE_112_length_94190_cov_16.593605_39
2. undecaprenyl pyrophosphate phosphatase
   di-trans,octa-cis-undecaprenyl diphosphate + H2O ⇌ H+ + di-trans,octa-cis-undecaprenyl phosphate + phosphate  (cytosol)
   Genes: NODE_507_length_37526_cov_16.990099_18

lincomycin A biosynthesis
1. RXN-14812
   keto-D-fructose 6-phosphate ⇌ β-D-fructofuranose 6-phosphate  (cytosol)

L-lysine biosynthesis III
1. rxn03012
   H+ + (S)-2,3,4,5-tetrahydrodipicolinate + H2O ⇌ L-α-amino-ε-keto-pimelate  (cytosol)

NADPH repair (prokaryotes)
1. RXN-20457
   NADPH + H2O → (S)-NADPHX  (cytosol)
2. RXN-20456
   NADPH + H2O → (R)-NADPHX  (cytosol)

glutathione-glutaredoxin redox reactions
1. glutaredoxin reductase (glutathione)
   2 glutathione + an oxidized glutaredoxin → glutathione disulfide + a reduced glutaredoxin  (cytosol)

mycobactin biosynthesis
1. [acyl-carrier-protein] S-malonyltransferase
   an [MbtD non-ribosomal peptide synthase] + malonyl-CoA → CoA + a malonyl-[MbtD non-ribosomal peptide synthase]  (cytosol)
   Genes: NODE_50_length_135378_cov_16.205737_79

pyrimidine deoxyribonucleotides biosynthesis from CTP
1. dCMP deaminase
   H+ + dCMP + H2O ⇌ ammonium + dUMP  (cytosol)
   Genes: NODE_18726_length_2576_cov_17.143197_1

superpathway of fatty acid biosynthesis initiation (E. coli)
1. [acyl-carrier-protein] S-malonyltransferase
   malonyl-CoA + a soluble [acyl-carrier protein] → CoA + a malonyl-[acp]  (cytosol)
   Genes: NODE_50_length_135378_cov_16.205737_79
2. β-ketoacyl-ACP synthase
   acetyl-CoA + a malonyl-[acp] + H+ ⇌ an acetoacetyl-[acp] + CoA + CO2  (cytosol)
   Genes: NODE_50_length_135378_cov_16.205737_78

C4 photosynthetic carbon assimilation cycle, NADP-ME type
1. pyruvate, phosphate dikinase
   pyruvate + phosphate + ATP ⇌ H+ + phosphoenolpyruvate + AMP + diphosphate  (cytosol)
   Genes: NODE_112_length_94190_cov_16.593605_31

pyrimidine ribonucleosides salvage II
1. cytidine deaminase
   H+ + H2O + cytidine ⇌ uridine + ammonium  (cytosol)
   Genes: NODE_165_length_76063_cov_17.243185_78

glycogen biosynthesis II (from UDP-D-Glucose)
1. UDP-glucose:glycogenin 4-α-D-glucosyltransferase
   UDP-α-D-glucose + a glucosylated glycogenin ⇌ a glucosylated glycogenin + UDP  (cytosol)
   Genes: NODE_14_length_219794_cov_16.904578_31
2. 1,4-α-glucan branching enzyme
   a glucosylated glycogenin ⇌ a glycogen  (cytosol)
   Genes: NODE_50_length_135378_cov_16.205737_36

Peptidoglycan biosynthesis
1. undecaprenol kinase
   di-trans,octa-cis-undecaprenol + ATP → di-trans,octa-cis-undecaprenyl phosphate + ADP + H+  (cytosol)
   Genes: NODE_165_length_76063_cov_17.243185_77

phosphatidate metabolism, as a signaling molecule
1. diacylglycerol kinase
   ATP + a 1,2-diacyl-sn-glycerol → H+ + a phosphatidate + ADP  (cytosol)
   Genes: NODE_165_length_76063_cov_17.243185_77

superpathway of L-asparagine biosynthesis
1. L-aspartate:L-glutamine amido-ligase (AMP-forming)
   ATP + L-aspartate + L-glutamine + H2O → AMP + diphosphate + L-asparagine + L-glutamate + H+  (cytosol)
   Genes: NODE_14_length_219794_cov_16.904578_30

flavin biosynthesis II (archaea)
1. 5-amino-6-(5-phospho-D-ribitylamino)uracil phosphatase
   5-amino-6-(5-phospho-D-ribitylamino)uracil + H2O ⇌ 5-amino-6-(D-ribitylamino)uracil + phosphate  (cytosol)
   Genes: (NODE_165_length_76063_cov_17.243185_70) or (NODE_246_length_60926_cov_15.917793_68)

L-citrulline biosynthesis
1. L-Glutamine amidohydrolase
   L-glutamine + H2O → L-glutamate + ammonia + H+  (cytosol)

Alanine, aspartate and glutamate metabolism
1. L-Aspartate:ammonia ligase (AMP-forming)
   ATP + L-aspartate + ammonia → diphosphate + AMP + L-asparagine  (cytosol)
2. L-Glutamate:NADP+ oxidoreductase (deaminating)
   ammonia + 2-oxoglutarate + NADPH + 2 H+ → L-glutamate + NADP+ + H2O  (cytosol)

Sphingolipid metabolism
1. D-Glucosyl-N-acylsphingosine glucohydrolase
   a β-D-glucosyl-N-acylsphingosine + H2O → an N-acylsphingosine + D-glucopyranose  (cytosol)
   Genes: NODE_533_length_36560_cov_16.272976_11

petrobactin biosynthesis
1. RXN-19493
   an apo-[aryl-carrier protein] + CoA → adenosine 3',5'-bisphosphate + a holo-[aryl-carrier protein] + H+  (cytosol)
   Genes: NODE_334_length_48799_cov_19.430412_32

anhydromuropeptides recycling II
1. 1,6-anhydro-N-acetylmuramoyl-L-alanine amidase
   GlcNAc-1,6-anhMurNAc-L-Ala-γ-D-Glu-meso-DAP-D-Ala + H2O ⇌ N-acetyl-β-D-glucosamine-1,6-anhydro-N-acetyl-β-D-muramate + L-alanyl-γ-D-glutamyl-meso-2,6-diaminopimeloyl-D-alanine  (cytosol)
   Genes: (NODE_406_length_42898_cov_17.258082_6) or (NODE_2796_length_10721_cov_17.012282_3) or (NODE_14_length_219794_cov_16.904578_208)

jadomycin biosynthesis
1. acetyl-CoA carboxylase
   ATP + acetyl-CoA + hydrogencarbonate → ADP + phosphate + malonyl-CoA + H+  (cytosol)
   Genes: (NODE_1352_length_18117_cov_16.319511_6) or (NODE_1352_length_18117_cov_16.319511_5) or (NODE_50_length_135378_cov_16.205737_84)

acyl carrier protein metabolism
1. holo-[acyl-carrier-protein] synthase
   all apo-acyl carrier proteins + CoA → adenosine 3',5'-bisphosphate + all holo-acyl carrier proteins + H+  (cytosol)
   Genes: NODE_334_length_48799_cov_19.430412_32

L-selenocysteine biosynthesis II (archaea and eukaryotes)
1. L-serine:tRNASec ligase (AMP-forming)
   a tRNAsec + L-serine + ATP → an L-seryl-[tRNAsec] + diphosphate + AMP  (cytosol)
   Genes: NODE_93_length_104323_cov_17.509984_62

glucose and glucose-1-phosphate degradation
1. α-D-glucose-1-phosphate phosphatase
   H2O + α-D-glucopyranose 1-phosphate → phosphate + D-glucopyranose  (cytosol)
   Genes: NODE_50_length_135378_cov_16.205737_94

reductive acetyl coenzyme A pathway I (homoacetogenic bacteria)
1. formate:tetrahydropteroylpolyglutamate ligase
   a tetrahydrofolate + ATP + formate → an N10-formyltetrahydrofolate + ADP + phosphate  (cytosol)
   Genes: NODE_14_length_219794_cov_16.904578_207

2-chloroacrylate degradation I
1. 2-chloroacrylate reductase
   (S)-2-chloropropanoate + H2O → (R)-lactate + chloride + H+  (cytosol)
   Genes: NODE_50_length_135378_cov_16.205737_91

cardiolipin biosynthesis II
1. cardiolipin synthase
   a CDP-diacylglycerol + a phosphatidylglycerol ⇌ a cardiolipin + CMP + H+  (cytosol)
   Genes: (NODE_2796_length_10721_cov_17.012282_6) or (NODE_507_length_37526_cov_16.990099_4)

pyrimidine deoxyribonucleotides de novo biosynthesis III
1. ribonucleoside triphosphate phosphatase
   H2O + CTP → H+ + phosphate + CDP  (cytosol)
   Genes: (NODE_86_length_108149_cov_17.995384_54) or (NODE_154_length_77502_cov_17.311219_53)
2. dUTP diphosphatase
   dUTP + H2O ⇌ H+ + dUMP + diphosphate  (cytosol)
   Genes: NODE_823_length_26340_cov_17.603957_18

pyruvate fermentation to butanoate
1. pyruvate:ferredoxin oxidoreductase
   pyruvate + CoA + 2 an oxidized ferredoxin [iron-sulfur] cluster ⇌ acetyl-CoA + CO2 + 2 a reduced ferredoxin [iron-sulfur] cluster + H+  (cytosol)
   Genes: (NODE_93_length_104323_cov_17.509984_41) or (NODE_93_length_104323_cov_17.509984_38) or (NODE_93_length_104323_cov_17.509984_40) or (NODE_93_length_104323_cov_17.509984_39)

dZTP biosynthesis
1. RXN-22498
   ATP + dZMP → ADP + dZDP  (cytosol)
   Genes: NODE_14_length_219794_cov_16.904578_196

iron reduction and absorption
1. NADH:Fe2+ oxidoreductase
   2 a siderophore-bound Fe(III) + NADH → 2 a siderophore-bound Fe(II) + NAD+ + H+  (cytosol)
2. RXN-14960
   a siderophore-bound Fe(II) + H+ → a siderophore + Fe2+  (cytosol)

L-glutamate biosynthesis IV
1. glutamate synthase
   L-glutamine + 2-oxoglutarate + NADH + H+ → 2 L-glutamate + NAD+  (cytosol)
   Genes: NODE_93_length_104323_cov_17.509984_12

ammonia assimilation cycle III
1. L-glutamate:NADP+ oxidoreductase (transaminating)
   L-glutamine + 2-oxoglutarate + NADPH + H+ → 2 L-glutamate + NADP+  (cytosol)
   Genes: NODE_93_length_104323_cov_17.509984_12

pyrimidine deoxyribonucleotide phosphorylation
1. dCMP kinase
   ATP + dCMP → ADP + dCDP  (cytosol)
   Genes: NODE_50_length_135378_cov_16.205737_42

superpathway of pyrimidine ribonucleosides salvage
1. CMP kinase
   ATP + CMP ⇌ ADP + CDP  (cytosol)
   Genes: NODE_50_length_135378_cov_16.205737_42

L-alanine biosynthesis III
1. cysteine desulfurase
   L-cysteine + an unsulfurated → L-alanine + a sulfurated  (cytosol)
   Genes: (NODE_154_length_77502_cov_17.311219_70) or (NODE_86_length_108149_cov_17.995384_68) or (NODE_112_length_94190_cov_16.593605_17)

5'-deoxyadenosine degradation II
1. 5'-deoxyadenosine nucleosidase
   5'-deoxyadenosine + H2O → 5-deoxy-D-ribose + adenine  (cytosol)
   Genes: NODE_2796_length_10721_cov_17.012282_2

S-adenosyl-L-methionine cycle I
1. S-adenosylhomocysteine nucleosidase
   S-adenosyl-L-homocysteine + H2O ⇌ S-ribosyl-L-homocysteine + adenine  (cytosol)
   Genes: NODE_2796_length_10721_cov_17.012282_2

S-methyl-5'-thioadenosine degradation I
1. 5'-methylthioadenosine nucleosidase
   S-methyl-5'-thioadenosine + H2O → 5-(methylsulfanyl)-D-ribose + adenine  (cytosol)
   Genes: NODE_2796_length_10721_cov_17.012282_2

tRNA-uridine 2-thiolation (bacteria)
1. aldose 1-epimerase
   an [L-cysteine desulfurase]-S-sulfanyl-L-cysteine + a [TusA]-L-cysteine → an [L-cysteine desulfurase]-L-cysteine + a [TusA sulfur-carrier protein]-S-sulfanyl-L-cysteine  (cytosol)

phosphopantothenate biosynthesis I
1. pantoate-beta-alanine ligase
   β-alanine + (R)-pantoate + ATP → H+ + (R)-pantothenate + diphosphate + AMP  (cytosol)
   Genes: NODE_50_length_135378_cov_16.205737_42

starch biosynthesis
1. 1,4-alpha-glucan branching enzyme
   a (1→4)-α-D-glucan → a (1,6)-α-D-glucosyl-(1,4)-α-glucan  (cytosol)
   Genes: NODE_50_length_135378_cov_16.205737_36
2. RXN-14372
   α-amylose → amylopectin  (cytosol)
   Genes: NODE_50_length_135378_cov_16.205737_36

glycogen biosynthesis I (from ADP-D-Glucose)
1. 1,4-α-glucan branching enzyme
   a (1→4)-α-D-glucan → a glycogen  (cytosol)
   Genes: NODE_50_length_135378_cov_16.205737_36

thiazole component of thiamine diphosphate biosynthesis I
1. cysteine:[ThiI sulfur-carrier protein]-L-cysteine sulfurtransferase desulfurase
   L-cysteine + a [ThiI sulfur-carrier protein]-L-cysteine → L-alanine + a [ThiI sulfur-carrier protein]-S-sulfanyl-L-cysteine  (cytosol)
   Genes: (NODE_154_length_77502_cov_17.311219_70) or (NODE_86_length_108149_cov_17.995384_68) or (NODE_112_length_94190_cov_16.593605_17)

thiazole biosynthesis I (facultative anaerobic bacteria)
1. RXN-14382
   an [L-cysteine desulfurase]-S-sulfanyl-L-cysteine + a [ThiI sulfur-carrier protein]-L-cysteine ⇌ an [L-cysteine desulfurase]-L-cysteine + a [ThiI sulfur-carrier protein]-S-sulfanyl-L-cysteine  (cytosol)

glycogen biosynthesis III (from alpha-maltose 1-phosphate)
1. 1,4-alpha-glucan branching enzyme
   a (1→4)-α-D-glucan → a GlgE-glycogen  (cytosol)
   Genes: NODE_50_length_135378_cov_16.205737_36

mycolyl-arabinogalactan-peptidoglycan complex biosynthesis
1. decaprenol-monophosphate-N-acetylglucosaminyltransferase
   UDP-N-acetyl-α-D-glucosamine + trans,octacis-decaprenyl phosphate ⇌ N-acetyl-α-D-glucosaminyl-diphospho-trans,octacis-decaprenol + UMP  (cytosol)
   Genes: NODE_165_length_76063_cov_17.243185_40

mixed acid fermentation
1. pyruvate formate-lyase
   formate + acetyl-CoA ⇌ pyruvate + CoA  (cytosol)
   Genes: NODE_273_length_56136_cov_17.732548_29

enterobacterial common antigen biosynthesis
1. UDP-N-acetylglucosamine—undecaprenyl-phosphate N-acetylglucosaminephosphotransferase
   UDP-N-acetyl-α-D-glucosamine + di-trans,octa-cis-undecaprenyl phosphate → α-D-GlcNAc-PP-Und + UMP  (cytosol)
   Genes: NODE_165_length_76063_cov_17.243185_40

thiazole biosynthesis II (aerobic bacteria)
1. RXN-12621
   an [L-cysteine desulfurase]-S-sulfanyl-L-cysteine + a carboxy-adenylated-[ThiS sulfur-carrier protein] + a reduced two electron carrier ⇌ a thiocarboxylated-[ThiS sulfur-carrier protein] + an [L-cysteine desulfurase]-L-cysteine + AMP + an oxidized electron carrier + 2 H+  (cytosol)

tetrahydrofolate biosynthesis II
1. tetrahydrofolate synthase
   L-glutamate + tetrahydropteroate + ATP → 5,6,7,8-tetrahydrofolate + phosphate + ADP + H+  (cytosol)
   Genes: NODE_112_length_94190_cov_16.593605_46

methylglyoxal degradation VI
1. (R)-Propane-1,2-diol:NAD+ oxidoreductase
   (R)-propane-1,2-diol + NAD+ ⇌ (R)-lactaldehyde + NADH + H+  (cytosol)
   Genes: NODE_507_length_37526_cov_16.990099_7

superpathway of glycol metabolism and degradation
1. glycolaldehyde reductase
   ethylene glycol + NAD+ ⇌ glycolaldehyde + NADH + H+  (cytosol)
   Genes: NODE_507_length_37526_cov_16.990099_7

tRNA methylation (yeast)
1. tRNA (guanine37-N1)-methyltransferase
   S-adenosyl-L-methionine + guanine37 in tRNAPhe → an N1-methylguanine37 in tRNAPhe + S-adenosyl-L-homocysteine + H+  (cytosol)
   Genes: NODE_86_length_108149_cov_17.995384_43

superpathway of fucose and rhamnose degradation
1. L-1,2-propanediol oxidoreductase
   (S)-propane-1,2-diol + NAD+ ⇌ (S)-lactaldehyde + NADH + H+  (cytosol)
   Genes: NODE_507_length_37526_cov_16.990099_7

L-lysine biosynthesis VI
1. L,L-diaminopimelate aminotransferase
   L,L-diaminopimelate + 2-oxoglutarate ⇌ (S)-2,3,4,5-tetrahydrodipicolinate + L-glutamate + H2O + H+  (cytosol)
   Genes: NODE_112_length_94190_cov_16.593605_44

nucleoside and nucleotide degradation (archaea)
1. cytidine kinase
   cytidine + ATP → CMP + ADP + H+  (cytosol)
   Genes: NODE_86_length_108149_cov_17.995384_32
2. uridine phosphorylase
   phosphate + uridine ⇌ α-D-ribose-1-phosphate + uracil  (cytosol)
   Genes: NODE_154_length_77502_cov_17.311219_4

UDP-N-acetyl-D-galactosamine biosynthesis III
1. UDP-N-acetylgalactosamine diphosphorylase
   UTP + N-acetyl-α-D-galactosamine 1-phosphate + H+ ⇌ diphosphate + UDP-N-acetyl-α-D-galactosamine  (cytosol)
   Genes: NODE_273_length_56136_cov_17.732548_14

pyrimidine ribonucleosides salvage I
1. uridine kinase
   uridine + ATP → H+ + UMP + ADP  (cytosol)
   Genes: NODE_86_length_108149_cov_17.995384_32

peptidoglycan cross-bridge biosynthesis III (Enterococcus faecalis)
1. N-acetylmuramoyl-N-glucosaminyl-diphosphoundecaprenyl-pentapeptide:alanine alanyltransferase
   Und-PP-[β-D-GlcNAc-(1->4)]-MurNAc-L-Ala-γ-D-iGln-L-Lys-D-Ala-D-Ala + an L-alanyl-[tRNAAla] ⇌ Und-PP-[β-D-GlcNAc-(1→4)]-MurNAc-L-Ala-γ-D-iGln-(N6-L-Ala)-L-Lys-D-Ala-D-Ala + a tRNAAla + H+  (cytosol)
   Genes: NODE_86_length_108149_cov_17.995384_28

peptidoglycan cross-bridge biosynthesis IV (Weissella viridescens)
1. UDP-N-acetylmuramoylpentapeptide-lysine N6-alanyltransferase
   UDP-N-acetyl-α-D-muramoyl-L-alanyl-γ-D-glutamyl-L-lysyl-D-alanyl-D-alanine + an L-alanyl-[tRNAAla] ⇌ UDP-N-acetyl-α-D-muramoyl-L-alanyl-γ-D-glutamyl-N6-(L-alanyl)-L-lysyl-D-alanyl-D-alanine + a tRNAAla + H+  (cytosol)
   Genes: NODE_86_length_108149_cov_17.995384_28

L-alanine degradation I
1. alanine racemase
   L-alanine ⇌ D-alanine  (cytosol)
   Genes: NODE_86_length_108149_cov_17.995384_27

cis-zeatin biosynthesis
1. tRNA dimethylallyltransferase
   prenyl diphosphate + an adenosine37 in tRNA → N6-(3-methylbut-2-en-1-yl)-adenosine37 in tRNA + diphosphate  (cytosol)
   Genes: NODE_154_length_77502_cov_17.311219_57

Rapoport-Luebering glycolytic shunt
1. RXN-15511
   a [protein]-L-histidine + 2,3-diphospho-D-glycerate ⇌ a [protein]-Nπ-phospho-L-histidine + 3-phospho-D-glycerate  (cytosol)

N10-formyl-tetrahydrofolate biosynthesis
1. methylenetetrahydrofolate dehydrogenase
   a 5,10-methylenetetrahydrofolate + NADP+ ⇌ a 5,10-methenyltetrahydrofolate + NADPH  (cytosol)
   Genes: NODE_86_length_108149_cov_17.995384_14
2. methenyltetrahydrofolate cyclohydrolase
   a 5,10-methenyltetrahydrofolate + H2O ⇌ an N10-formyltetrahydrofolate + H+  (cytosol)
   Genes: NODE_86_length_108149_cov_17.995384_14

thioredoxin pathway
1. thioredoxin reductase
   an oxidized thioredoxin + NADPH + H+ → a reduced thioredoxin + NADP+  (cytosol)
   Genes: NODE_490_length_38199_cov_15.334233_4

superpathway of acetate utilization and formation
1. phosphate acetyltransferase
   phosphate + acetyl-CoA ⇌ acetyl phosphate + CoA  (cytosol)
   Genes: NODE_486_length_38313_cov_16.413378_9
2. acetate kinase
   ATP + acetate ⇌ ADP + acetyl phosphate  (cytosol)
   Genes: NODE_486_length_38313_cov_16.413378_8

L-threonine degradation I
1. propionate kinase
   propanoate + ATP ⇌ propanoyl phosphate + ADP  (cytosol)
   Genes: NODE_486_length_38313_cov_16.413378_8

peptidoglycan maturation (meso-diaminopimelate containing)
1. peptidoglycan glycosyltransferase
   a nascent peptidoglycan with (L-alanyl-γ-D-glutamyl-meso-2,6-diaminopimeloyl-D-alanyl-D-alanine) pentapeptide + Und-PP-[β-D-GlcNAc-(1→4)]-MurNAc-L-Ala-γ-D-Glu-meso-DAP-D-Ala-D-Ala → a nascent peptidoglycan with (L-alanyl-γ-D-glutamyl-meso-2,6-diaminopimeloyl-D-alanyl-D-alanine) pentapeptide + di-trans,octa-cis-undecaprenyl diphosphate  (cytosol)
   Genes: NODE_86_length_108149_cov_17.995384_12

peptidoglycan biosynthesis III (mycobacteria)
1. peptidoglycan glycosyltransferase
   Dec-PP-[β-D-GlcNAc-(1→4)]-MurNAc-L-Ala-γ-D-Glu-meso-DAP-D-Ala-D-Ala + a nascent peptidoglycan (mycobacteria) → mono-trans,octa-cis-decaprenyl diphosphate + a nascent peptidoglycan (mycobacteria)  (cytosol)
   Genes: NODE_86_length_108149_cov_17.995384_12

peptidoglycan biosynthesis IV (Enterococcus faecium)
1. RXN-11350
   2 Und-PP-[β-D-GlcNAc-(1→4)]-MurNAc-L-Ala-γ-D-iGln-(6-N-β-D-Asn)-L-Lys-D-Ala-D-Ala → H+ + a nascent peptidoglycan dimer (E. faeciums) + di-trans,octa-cis-undecaprenyl diphosphate  (cytosol)
   Genes: NODE_86_length_108149_cov_17.995384_12
2. RXN-22557
   Und-PP-[β-D-GlcNAc-(1→4)]-MurNAc-L-Ala-γ-D-iGln-(6-N-β-D-Asn)-L-Lys-D-Ala-D-Ala + a nascent peptidoglycan (E. faeciums) → a nascent peptidoglycan (E. faeciums) + di-trans,octa-cis-undecaprenyl diphosphate + H+  (cytosol)
   Genes: NODE_86_length_108149_cov_17.995384_12

glycolysis IV (plant cytosol)
1. diphosphate—fructose-6-phosphate 1-phosphotransferase
   β-D-fructofuranose 6-phosphate + diphosphate ⇌ H+ + phosphate + β-D-fructofuranose 1,6-bisphosphate  (cytosol)
   Genes: (NODE_518_length_37037_cov_18.935049_1) or (NODE_486_length_38313_cov_16.413378_33)

catechol degradation to beta-ketoadipate
1. β-ketoadipate enol-lactone hydrolase
   H2O + (4,5-dihydro-5-oxofuran-2-yl)-acetate → H+ + 3-oxoadipate  (cytosol)
   Genes: NODE_86_length_108149_cov_17.995384_103

N6-L-threonylcarbamoyladenosine37-modified tRNA biosynthesis
1. L-threonylcarbamoyladenylate synthase
   L-threonine + hydrogencarbonate + ATP ⇌ (L-threonylcarbamoyl)adenylate + diphosphate + H2O  (cytosol)
   Genes: NODE_486_length_38313_cov_16.413378_17
2. N6-L-threonylcarbamoyladenine synthase
   (L-threonylcarbamoyl)adenylate + an adenine37 in tRNA → an N6-L-threonylcarbamoyladenine37 in tRNA + AMP + H+  (cytosol)
   Genes: NODE_845_length_25741_cov_16.174531_6

4-methylcatechol degradation (ortho cleavage)
1. R09226
   4-methyl-3-oxoadipate-enol-lactone + H2O → 4-methyl-3-oxoadipate + H+  (cytosol)
   Genes: NODE_86_length_108149_cov_17.995384_103

type I lipoteichoic acid biosynthesis (S. aureus)
1. diglucosyl diacylglycerol synthase (1,6-linking)
   UDP-α-D-glucose + a 1,2-diacyl-3-O-(β-D-glucopyranosyl)-sn-glycerol ⇌ a 1,2-diacyl-3-O-[β-D-glucopyranosyl-(1->6)-O-β-D-glucopyranosyl]-sn-glycerol + UDP + H+  (cytosol)
   Genes: NODE_406_length_42898_cov_17.258082_5

sucrose degradation V (sucrose alpha-glucosidase)
1. fructose-bisphosphate aldolase
   β-D-fructofuranose 1-phosphate ⇌ glycerone phosphate + D-glyceraldehyde  (cytosol)
   Genes: NODE_14_length_219794_cov_16.904578_124

Arg/N-end rule pathway (eukaryotic)
1. methionine aminopeptidase
   an N-terminal-L-methionyl-L-cysteinyl-[protein] + H2O → an N-terminal L-cysteinyl-[protein] + L-methionine  (cytosol)
   Genes: NODE_154_length_77502_cov_17.311219_34

aerobic respiration I (cytochrome c)
1. NADH:ubiquinone oxidoreductase (H+-transporting)
   5 H+ [cytosol] + NADH [cytosol] + a ubiquinone [cytosol] ⇌ 4 H+ [extracellular] + NAD+ [cytosol] + a ubiquinol [cytosol]
   Genes: (NODE_1352_length_18117_cov_16.319511_9) or (NODE_1352_length_18117_cov_16.319511_10) or (NODE_1352_length_18117_cov_16.319511_12)

(aminomethyl)phosphonate degradation
1. inorganic pyrophosphatase
   H2O + diphosphate → H+ + 2 phosphate  (cytosol)
   Genes: (NODE_507_length_37526_cov_16.990099_15) or (NODE_507_length_37526_cov_16.990099_8) or (NODE_397_length_43531_cov_16.157650_53)

oxidized GTP and dGTP detoxification
1. 8-oxo-dGTP diphosphatase
   8-oxo-dGTP + H2O → H+ + 8-oxo-dGMP + diphosphate  (cytosol)
   Genes: (NODE_246_length_60926_cov_15.917793_60) or (NODE_50_length_135378_cov_16.205737_93) or (NODE_356_length_46182_cov_17.607432_6)